One subsystem of Path2Models BMID000000140575, a genome-scale metabolic model of Cryptobacterium curtum (strain ATCC 700683 / DSM 15641 / 12-3): 10 reactions and 8 genes.
The model assigns no subsystems; reactions are grouped by the KEGG pathway of their KEGG reaction, so a group may be only a fragment of its pathway. Arrows are two-way because the pipeline did not curate directions.

- D-fructofuranose 1,6-bisphosphate(4-) ⇌ D-glyceraldehyde 3-phosphate + glycerone phosphate in the intracellular. D-fructose-1,6-bisphosphate D-glyceraldehyde-3-phosphate-lyase (glycerone-phosphate-forming) (EC 4.1.2.13), encoded by Ccur_03540 or MetaCyc_GH4Z_356_MONOMER.
- glycerone phosphate ⇌ D-glyceraldehyde 3-phosphate in the intracellular. D-glyceraldehyde-3-phosphate aldose-ketose-isomerase (EC 5.3.1.1), encoded by Ccur_07150 or MetaCyc_GH4Z_717_MONOMER.
- D-glyceraldehyde + glycerone phosphate ⇌ D-fructofuranose 1-phosphate(2-) in the intracellular. D-Fructose 1-phosphate D-glyceraldehyde-3-phosphate-lyase (EC 4.1.2.13), encoded by Ccur_03540 or MetaCyc_GH4Z_356_MONOMER.
- H2O + D-fructofuranose 1,6-bisphosphate(4-) ⇌ beta-D-fructofuranose 6-phosphate(2-) + phosphate in the intracellular. D-Fructose-1,6-bisphosphate 1-phosphohydrolase (EC 3.1.3.11), encoded by Ccur_07950 or MetaCyc_GH4Z_797_MONOMER.
- H(+) + D-fructofuranose 1,6-bisphosphate(4-) + ADP ⇌ ATP + beta-D-fructofuranose 6-phosphate(2-) in the intracellular. ATP:D-fructose-6-phosphate 1-phosphotransferase (EC 2.7.1.11), encoded by Ccur_07950.
- H(+) + D-fructofuranose 1,6-bisphosphate(4-) + phosphate ⇌ diphosphate(3-) + beta-D-fructofuranose 6-phosphate(2-) in the intracellular. diphosphate:D-fructose-6-phosphate 1-phosphotransferase (EC 2.7.1.90), encoded by Ccur_07950.
- beta-D-fructofuranose 6-phosphate(2-) ⇌ D-mannopyranose 6-phosphate(2-) in the intracellular. D-mannose-6-phosphate aldose-ketose-isomerase (EC 5.3.1.8), no gene assigned.
- alpha-D-mannose 1-phosphate(2-) ⇌ D-mannopyranose 6-phosphate(2-) in the intracellular. D-mannose 6-phosphate 1,6-phosphomutase (EC 5.4.2.8), encoded by MetaCyc_GH4Z_738_MONOMER.
- H(+) + GTP + alpha-D-mannose 1-phosphate(2-) ⇌ diphosphate(3-) + GDP-alpha-D-mannose in the intracellular. GTP:alpha-D-mannose-1-phosphate guanylyltransferase (EC 2.7.7.13), no gene assigned.
- H(+) + NADPH + L-sorbose 1-phosphate ⇌ D-glucitol 6-phosphate + NADP(+) in the intracellular. R03234 (EC 1.1.1.-), encoded by Ccur_00850.

Genes: Ccur_03540, MetaCyc_GH4Z_356_MONOMER, Ccur_07150, MetaCyc_GH4Z_717_MONOMER, Ccur_07950, MetaCyc_GH4Z_797_MONOMER, Ccur_00850, MetaCyc_GH4Z_738_MONOMER

Subsystem: Fructose and mannose metabolism